Path2Models BMID000000141056: Pyruvate metabolism
Organism: Xylella fastidiosa (strain Temecula1 / ATCC 700964)
28 reactions and 40 genes.
The model assigns no subsystems; reactions are grouped by the KEGG pathway of their KEGG reaction, so a group may be only a fragment of its pathway. Arrows are two-way because the pipeline did not curate directions.

1. (R)-S-Lactoylglutathione methylglyoxal-lyase (isomerizing), EC 4.4.1.5
   methylglyoxal + glutathione <-> (R)-S-lactoylglutathionate(1-)  (intracellular)
   Genes: PD0629 or MetaCyc_GIX4_629_MONOMER

2. (R)-S-Lactoylglutathione hydrolase, EC 3.1.2.6
   H(+) + (R)-lactate + glutathione <-> (R)-S-lactoylglutathionate(1-) + H2O  (intracellular)
   Genes: PD1220 or MetaCyc_GIX4_1220_MONOMER

3. ATP:acetate adenylyltransferase, EC 6.2.1.1
   H(+) + acetate + ATP <-> diphosphate(3-) + acetyl AMP  (intracellular)
   Genes: PD1296

4. acetyl adenylate:CoA acetyltransferase, EC 6.2.1.1
   H(+) + AMP + acetyl-CoA(4-) <-> CoA + acetyl AMP  (intracellular)
   Genes: PD1296

5. Acetyl-CoA:carbon-dioxide ligase (ADP-forming), EC 6.4.1.2
   H(+) + malonyl-CoA(5-) + ADP + phosphate <-> acetyl-CoA(4-) + ATP + bicarbonate  (intracellular)
   Genes: PD0035 or PD0036 or PD0164 or PD0685

6. acetyl-CoA:enzyme N6-(dihydrolipoyl)lysine S-acetyltransferase, EC 2.3.1.12
   dihydrolipoylprotein + acetyl-CoA(4-) <-> CoA + [Dihydrolipoyllysine-residue acetyltransferase] S-acetyldihydrolipoyllysine  (intracellular)
   Genes: PD1809 or PD0758 or PD1505 or PD1810

7. R03270, EC 1.2.4.1
   H(+) + [Dihydrolipoyllysine-residue acetyltransferase] S-acetyldihydrolipoyllysine + Thiamine diphosphate <-> 2-Hydroxyethyl-ThPP + Enzyme N6-(lipoyl)lysine  (intracellular)
   Genes: PD1505 or PD0758 or PD1809 or PD1810

8. pyruvate:thiamin diphosphate acetaldehydetransferase (decarboxylating), EC 1.2.4.1, 2.2.1.6, 4.1.1.1
   H(+) + H(+) + pyruvate + Thiamine diphosphate <-> CO(2) + 2-Hydroxyethyl-ThPP  (intracellular)
   Genes: PD1505 or PD1044 or PD1045 or PD0758 or PD1809 or PD1810 or MetaCyc_GIX4_1505_MONOMER

9. (S)-Malate:NADP+ oxidoreductase(oxaloacetate-decarboxylating), EC 1.1.1.38, 1.1.1.39, 1.1.1.40, 4.1.1.3
   CO(2) + pyruvate + NADPH <-> NADP(+) + (S)-malate  (intracellular)
   Genes: PD0272 or MetaCyc_GIX4_272_MONOMER

10. (S)-malate hydro-lyase (fumarate-forming), EC 4.2.1.2
   H2O + fumarate(2-) <-> (S)-malate  (intracellular)
   Genes: PD0763 or PD0947 or MetaCyc_GIX4_947_MONOMER or MetaCyc_GIX4_763_MONOMER

11. (S)-malate:NAD+ oxidoreductase, EC 1.1.1.299, 1.1.1.37, 1.1.1.38
   H(+) + NADH(2-) + oxaloacetate <-> NAD(+) + (S)-malate  (intracellular)
   Genes: PD0492 or MetaCyc_GIX4_492_MONOMER

12. (S)-Malate:(acceptor) oxidoreductase, EC 1.1.5.4, 1.1.99.16
   H(+) + FAD + (S)-malate <-> H(+) + FADH2 + oxaloacetate  (intracellular)
   Genes: PD1752

13. (S)-malate:NADP+ oxidoreductase, EC 1.1.1.299, 1.1.1.82
   H(+) + oxaloacetate + NADPH <-> NADP(+) + (S)-malate  (intracellular)
   Genes: PD0492

14. (S)-malate:NAD+ oxidoreductase (decarboxylating), EC 1.1.1.38, 1.1.1.39, 1.1.1.40, 4.1.1.3
   NAD(+) + (S)-malate <-> NADH(2-) + CO(2) + pyruvate  (intracellular)
   Genes: PD0272 or MetaCyc_GIX4_272_MONOMER

15. pyruvate:ferredoxin 2-oxidoreductase (CoA-acetylating), EC 1.2.7.-, 1.2.7.1
   H(+) + CO(2) + reduced ferredoxin + acetyl-CoA(4-) <-> CoA + oxidized ferredoxin + pyruvate  (intracellular)
   Genes: PD0758 or PD1505 or PD1809 or PD1810

16. ATP:pyruvate 2-O-phosphotransferase, EC 2.7.1.40
   pyruvate + ATP <-> H(+) + ADP + phosphoenolpyruvate  (intracellular)
   Genes: PD1846 or PD1625 or PD0524 or MetaCyc_GIX4_1846_MONOMER

17. ATP:pyruvate,water phosphotransferase, EC 2.7.9.2
   H2O + pyruvate + ATP <-> 2 H(+) + AMP + phosphoenolpyruvate + phosphate  (intracellular)
   Genes: PD0524 or PD1846 or MetaCyc_GIX4_524_MONOMER

18. NTP:pyruvate O2-phosphotransferase, EC 2.7.1.40
   pyruvate + ribonucleoside triphosphate <-> ribonucleoside diphosphate + phosphoenolpyruvate  (intracellular)
   Genes: PD1846 or PD0524

19. ATP:oxaloacetate carboxy-lyase (transphosphorylating;phosphoenolpyruvate-forming), EC 4.1.1.49
   CO(2) + ADP + phosphoenolpyruvate <-> ATP + oxaloacetate  (intracellular)

20. (R)-Lactate:NAD+ oxidoreductase, EC 1.1.1.28
   H(+) + NADH(2-) + pyruvate <-> (R)-lactate + NAD(+)  (intracellular)
   Genes: PD1708 or MetaCyc_GIX4_1255_MONOMER

21. enzyme N6-(dihydrolipoyl)lysine:NAD+ oxidoreductase, EC 1.8.1.4
   H(+) + NADH(2-) + Enzyme N6-(lipoyl)lysine <-> dihydrolipoylprotein + NAD(+)  (intracellular)
   Genes: PD0758 or PD1810 or PD0759 or PD0760 or PD1505 or PD1809

22. acetaldehyde:NAD+ oxidoreductase (CoA-acetylating), EC 1.2.1.10
   H(+) + NADH(2-) + acetyl-CoA(4-) <-> CoA + acetaldehyde + NAD(+)  (intracellular)

23. (S)-Lactate:NAD+ oxidoreductase, EC 1.1.1.27
   H(+) + NADH(2-) + pyruvate <-> (S)-lactate + NAD(+)  (intracellular)

24. Acetyl-CoA:formate C-acetyltransferase, EC 1.97.1.4, 2.3.1.54
   CoA + pyruvate <-> acetyl-CoA(4-) + formate  (intracellular)
   Genes: PD0758 or PD1505 or PD1809 or PD1810

25. acetyl-CoA:3-methyl-2-oxobutanoate C-acetyltransferase (thioester-hydrolysing, carboxymethyl-forming), EC 2.3.3.13, 4.1.3.12
   H2O + acetyl-CoA(4-) + 3-methyl-2-oxobutanoate <-> H(+) + CoA + (2S)-2-isopropylmalate(2-)  (intracellular)
   Genes: PD1047 or MetaCyc_GIX4_1047_MONOMER

26. Acetate:CoA ligase (ADP-forming), EC 6.2.1.13
   CoA + acetate + ATP <-> acetyl-CoA(4-) + ADP + phosphate  (intracellular)
   Genes: PD1296

27. acetyl-CoA:glyoxylate C-acetyltransferase (thioester-hydrolysing, carboxymethyl-forming), EC 2.3.3.9, 4.1.3.2
   H2O + acetyl-CoA(4-) + glyoxylate <-> H(+) + CoA + (S)-malate  (intracellular)

28. Succinate:ubiquinone oxidoreductase, EC 1.3.5.1
   succinate(2-) + Ubiquinone <-> Ubiquinol + fumarate(2-)  (intracellular)
   Genes: PD0350 or PD0351 or PD0352 or PD0353

Genes: PD1505, PD1044, PD1045, PD0758, PD1809, PD1810, MetaCyc_GIX4_1505_MONOMER, PD1846, PD1625, PD0524, MetaCyc_GIX4_1846_MONOMER, PD0759, PD0760, PD0763, PD0947, MetaCyc_GIX4_947_MONOMER, MetaCyc_GIX4_763_MONOMER, PD0492, MetaCyc_GIX4_492_MONOMER, PD1047, MetaCyc_GIX4_1047_MONOMER, MetaCyc_GIX4_524_MONOMER, PD0629, MetaCyc_GIX4_629_MONOMER, PD1708, MetaCyc_GIX4_1255_MONOMER, PD1220, MetaCyc_GIX4_1220_MONOMER, PD0272, MetaCyc_GIX4_272_MONOMER, PD1752, PD1296, PD0035, PD0036, PD0164, PD0685, PD0350, PD0351, PD0352, PD0353